Pathway: Biosynthesis of secondary metabolites - Bacillus anthracis Sterne (part 2 of 3)
KEGG pathway bat01110
Organism: Bacillus anthracis Sterne (Prokaryotes > Bacteria > Bacilli > Bacillus)
Genes are placed on KEGG's reference pathway by orthology. The organism may not use every step.

[dTDP-L-Rha biosynthesis, Glc-1P => dTDP-L-Rha (module M00793, complete in this genome)]
(1) D-Glucose 1-phosphate <=> dTDP-glucose. dTTP + D-Glucose 1-phosphate <=> Diphosphate + dTDP-glucose (R02328, EC 2.7.7.24). Catalysed by glucose-1-phosphate thymidylyltransferase: BAS1135.
(2) dTDP-glucose <=> dTDP-4-oxo-6-deoxy-D-glucose. dTDP-glucose <=> dTDP-4-oxo-6-deoxy-D-glucose + H2O (R06513, EC 4.2.1.46). Catalysed by dTDP-glucose 4,6-dehydratase: BAS1137.
(3) dTDP-4-oxo-6-deoxy-D-glucose <=> dTDP-4-dehydro-beta-L-rhamnose (R06514, EC 5.1.3.13). Catalysed by dTDP-4-dehydrorhamnose 3,5-epimerase: BAS1136.
(4) dTDP-4-dehydro-beta-L-rhamnose <=> dTDP-L-rhamnose. dTDP-L-rhamnose + NADP+ <=> dTDP-4-dehydro-beta-L-rhamnose + NADPH + H+ (R02777, EC 1.1.1.133). Catalysed by dTDP-4-dehydrorhamnose reductase: BAS1138.

[C10-C20 isoprenoid biosynthesis, bacteria (module M00364, complete in this genome)]
(1) Dimethylallyl diphosphate + Isopentenyl diphosphate <=> Geranyl diphosphate. Dimethylallyl diphosphate + Isopentenyl diphosphate <=> Diphosphate + Geranyl diphosphate (R01658, EC 2.5.1.1). Catalysed by geranylgeranyl diphosphate synthase, type II: BAS4082.
(2) Geranyl diphosphate + Isopentenyl diphosphate <=> trans,trans-Farnesyl diphosphate. Geranyl diphosphate + Isopentenyl diphosphate <=> Diphosphate + trans,trans-Farnesyl diphosphate (R02003, EC 2.5.1.10). Catalysed by geranylgeranyl diphosphate synthase, type II: BAS4082.
(3) trans,trans-Farnesyl diphosphate + Isopentenyl diphosphate <=> Geranylgeranyl diphosphate. trans,trans-Farnesyl diphosphate + Isopentenyl diphosphate <=> Diphosphate + Geranylgeranyl diphosphate (R02061, EC 2.5.1.29). Catalysed by geranylgeranyl diphosphate synthase, type II: BAS4082.

[Kanosamine biosynthesis, glucose-6P => kanosamine (module M00877, complete in this genome)]
(1) D-Glucose 6-phosphate <=> 3-Dehydro-D-glucose 6-phosphate. D-Glucose 6-phosphate + NAD+ <=> 3-Dehydro-D-glucose 6-phosphate + NADH + H+ (R10519, EC 1.1.1.361). Catalysed by glucose-6-phosphate 3-dehydrogenase: BAS3045.
(2) 3-Dehydro-D-glucose 6-phosphate <=> Kanosamine 6-phosphate. Kanosamine 6-phosphate + 2-Oxoglutarate <=> 3-Dehydro-D-glucose 6-phosphate + L-Glutamate (R10698, EC 2.6.1.104). Catalysed by 3-dehydro-glucose-6-phosphate---glutamate transaminase: BAS3048.
(3) Kanosamine 6-phosphate <=> Kanosamine. Kanosamine 6-phosphate + H2O <=> Kanosamine + Orthophosphate (R10547, EC 3.1.3.92). Catalysed by kanosamine-6-phosphate phosphatase: BAS3046.

[Cysteine biosynthesis, serine => cysteine (module M00021, complete in this genome)]
(1) L-Serine <=> O-Acetyl-L-serine. L-Serine + Acetyl-CoA <=> O-Acetyl-L-serine + CoA (R00586, EC 2.3.1.30). Catalysed by serine O-acetyltransferase: BAS0088.
(2) O-Acetyl-L-serine + Hydrogen sulfide <=> L-Cysteine. O-Acetyl-L-serine + Hydrogen sulfide <=> L-Cysteine + Acetate (R00897, EC 2.5.1.47). Catalysed by cysteine synthase: BAS0067, BAS1697.

[Heme biosynthesis, plants and bacteria, glutamate => heme (module M00121, partly present)]
(1) L-Glutamate <=> L-Glutamyl-tRNA(Glu). Reaction R05578. No gene is listed for this step.
(2) L-Glutamyl-tRNA(Glu) <=> (S)-4-Amino-5-oxopentanoate. Reaction R04109 (BAS4363), as in step 1 of module M00846.
(3) (S)-4-Amino-5-oxopentanoate <=> 5-Aminolevulinate. Reaction R02272 (BAS0499, BAS4358), as in step 2 of module M00846.
(4) 5-Aminolevulinate <=> Porphobilinogen. Reaction R00036 (BAS4359), as in step 3 of module M00846.
(5) Porphobilinogen <=> Hydroxymethylbilane. Reaction R00084 (BAS4361), as in step 4 of module M00846.
(6) Hydroxymethylbilane <=> Uroporphyrinogen III. Reaction R03165 (BAS4360, BAS1995), as in step 5 of module M00846.
(7) Uroporphyrinogen III <=> Coproporphyrinogen III. Uroporphyrinogen III <=> Coproporphyrinogen III + 4 CO2 (R03197, EC 4.1.1.37). Catalysed by uroporphyrinogen decarboxylase: BAS0999.
(8) Coproporphyrinogen III <=> Protoporphyrinogen IX. Coproporphyrinogen III + 2 S-Adenosyl-L-methionine <=> Protoporphyrinogen IX + 2 CO2 + 2 L-Methionine + 2 5'-Deoxyadenosine (R06895, EC 1.3.98.3). Catalysed by oxygen-independent coproporphyrinogen III oxidase: BAS0831, BAS4216.
(9) Protoporphyrinogen IX <=> Protoporphyrin. Protoporphyrinogen IX + 3 Oxygen <=> Protoporphyrin + 3 Hydrogen peroxide (R03222, EC 1.3.3.4). Catalysed by protoporphyrinogen/coproporphyrinogen III oxidase: BAS1001, BAS2253.
(10) Protoporphyrin <=> Heme. Protoporphyrin + Fe2+ <=> Heme + 2 H+ (R00310, EC 4.98.1.1). Catalysed by protoporphyrin/coproporphyrin ferrochelatase: BAS1000, BAS1075.

[Ornithine-ammonia cycle (module M00978, partly present)]
(1) Ammonia <=> L-Glutamine. ATP + L-Glutamate + Ammonia <=> ADP + Orthophosphate + L-Glutamine (R00253, EC 6.3.1.2). Catalysed by glutamine synthetase: BAS3549.
(2) L-Glutamine <=> Carbamoyl phosphate. 2 ATP + L-Glutamine + HCO3- + H2O <=> 2 ADP + Orthophosphate + L-Glutamate + Carbamoyl phosphate (R00575, EC 6.3.5.5). Catalysed by carbamoyl-phosphate synthase large subunit: BAS3737; carbamoyl-phosphate synthase small subunit: BAS3738.
(3) Carbamoyl phosphate <=> L-Citrulline. Carbamoyl phosphate + L-Ornithine <=> Orthophosphate + L-Citrulline (R01398, EC 2.1.3.3). Catalysed by ornithine carbamoyltransferase: BAS4036.
(4) L-Citrulline <=> N-(L-Arginino)succinate. ATP + L-Citrulline + L-Aspartate <=> AMP + Diphosphate + N-(L-Arginino)succinate (R01954, EC 6.3.4.5). Catalysed by argininosuccinate synthase: BAS4528.
(5) N-(L-Arginino)succinate <=> L-Arginine. N-(L-Arginino)succinate <=> Fumarate + L-Arginine (R01086, EC 4.3.2.1). Catalysed by argininosuccinate lyase: BAS3343, BAS4527.
(6) L-Arginine <=> CO2 + Ammonia. Reaction R13308. No gene is listed for this step.

[Trehalose biosynthesis, D-glucose-1P => trehalose (module M00565, partly present)]
(1) D-Glucose 1-phosphate <=> ADP-glucose. ATP + D-Glucose 1-phosphate <=> Diphosphate + ADP-glucose (R00948, EC 2.7.7.27). Catalysed by glucose-1-phosphate adenylyltransferase: BAS4759, BAS4760.
(2) ADP-glucose <=> Amylose. ADP-glucose + Amylose <=> ADP + Amylose (R02421, EC 2.4.1.21). Catalysed by starch synthase: BAS4758.
(3) Amylose <=> Starch (R02110, EC 2.4.1.18). Catalysed by 1,4-alpha-glucan branching enzyme: BAS4761.
(4) Starch <=> Maltodextrin. Reaction R11261. No gene is listed for this step.
(5) Maltodextrin <=> 1-alpha-D-[(1->4)-alpha-D-Glucosyl](n-1)-alpha-D-glucopyranoside. Reaction R01824. No gene is listed for this step.
(6) 1-alpha-D-[(1->4)-alpha-D-Glucosyl](n-1)-alpha-D-glucopyranoside <=> alpha,alpha-Trehalose. Reaction R11256. No gene is listed for this step.

[Further reactions]
- 3-Oxo-OPC8-CoA <=> OPC6-CoA. OPC6-CoA + Acetyl-CoA <=> CoA + 3-Oxo-OPC8-CoA (R07891, EC 2.3.1.16). Catalysed by acetyl-CoA acyltransferase: BAS4876.
- 3-Oxo-OPC6-CoA <=> OPC4-CoA. OPC4-CoA + Acetyl-CoA <=> CoA + 3-Oxo-OPC6-CoA (R07895, EC 2.3.1.16). Catalysed by acetyl-CoA acyltransferase: BAS4876.
- 3-Oxo-OPC4-CoA <=> (+)-7-Isojasmonic acid CoA. (+)-7-Isojasmonic acid CoA + Acetyl-CoA <=> CoA + 3-Oxo-OPC4-CoA (R07899, EC 2.3.1.16). Catalysed by acetyl-CoA acyltransferase: BAS4876.
- Acetyl-CoA <=> Acetoacetyl-CoA. 2 Acetyl-CoA <=> CoA + Acetoacetyl-CoA (R00238, EC 2.3.1.16, 2.3.1.9). Catalysed by acetyl-CoA C-acetyltransferase: BAS3418, BAS3932, BAS5193; acetyl-CoA acyltransferase: BAS4876.
- 2-Phosphoglycolate <=> Glycolate. 2-Phosphoglycolate + H2O <=> Glycolate + Orthophosphate (R01334, EC 3.1.3.18). Catalysed by phosphoglycolate phosphatase: BAS0309, BAS2064, BAS2077.
- Glycolate + Oxygen <=> Glyoxylate + Hydrogen peroxide (R00475, EC 1.1.3.15). Catalysed by glycolate dehydrogenase FAD-linked subunit: BAS1210; glycolate dehydrogenase iron-sulfur subunit: BAS1209.
- Hydrogen peroxide <=> Oxygen. 2 Hydrogen peroxide <=> Oxygen + 2 H2O (R00009, EC 1.11.1.6). Catalysed by catalase: BAS0803, BAS1076, BAS2816, BAS2940.
- Glycine <=> L-Serine. 5,10-Methylenetetrahydrofolate + Glycine + H2O <=> Tetrahydrofolate + L-Serine (R00945, EC 2.1.2.1). Catalysed by glycine hydroxymethyltransferase: BAS5165.
- Hydroxypyruvate <=> D-Glycerate. D-Glycerate + NAD+ <=> Hydroxypyruvate + NADH + H+ (R01388, EC 1.1.1.81). Catalysed by glyoxylate/hydroxypyruvate/2-ketogluconate reductase: BAS4773.
- Hydroxypyruvate <=> D-Glycerate. D-Glycerate + NADP+ <=> Hydroxypyruvate + NADPH + H+ (R01392, EC 1.1.1.79, 1.1.1.81). Catalysed by glyoxylate/hydroxypyruvate/2-ketogluconate reductase: BAS4773.
- Glycine <=> Ammonia. Glycine + Tetrahydrofolate + NAD+ <=> 5,10-Methylenetetrahydrofolate + Ammonia + CO2 + NADH + H+ (R01221, EC 1.4.1.27). Catalysed by glycine cleavage system P protein (glycine dehydrogenase) subunit 1: BAS4130; glycine cleavage system P protein (glycine dehydrogenase) subunit 2: BAS4129; dihydrolipoyl dehydrogenase: BAS2585, BAS3880, BAS4068; glycine cleavage system T protein (aminomethyltransferase): BAS4131; glycine cleavage system H protein: BAS4859.
- 2-Methoxy-6-all-trans-polyprenyl-1,4-benzoquinol <=> 5-Methoxy-2-methyl-3-(all-trans-polyprenyl)benzene-1,4-diol. S-Adenosyl-L-methionine + 2-Methoxy-6-all-trans-polyprenyl-1,4-benzoquinol <=> S-Adenosyl-L-homocysteine + 5-Methoxy-2-methyl-3-(all-trans-polyprenyl)benzene-1,4-diol (R09737, EC 2.1.1.201). Catalysed by demethylmenaquinone methyltransferase / 2-methoxy-6-polyprenyl-1,4-benzoquinol methylase: BAS1423.
- 3,4-Dihydroxy-L-phenylalanine <=> 4,5-seco-Dopa. 3,4-Dihydroxy-L-phenylalanine + Oxygen <=> 4,5-seco-Dopa (R08836, EC 1.13.11.-). Catalysed by 4,5-DOPA dioxygenase extradiol: BAS1723.
- D-Mannose 6-phosphate <=> D-Mannose 1-phosphate (R01818, EC 5.4.2.8). Catalysed by mannose-1-phosphate guanylyltransferase / phosphomannomutase: BAS4169.
- D-Mannose 1-phosphate <=> GDP-mannose. GTP + D-Mannose 1-phosphate <=> Diphosphate + GDP-mannose (R00885, EC 2.7.7.13). Catalysed by mannose-1-phosphate guanylyltransferase / phosphomannomutase: BAS4169.
- L-Galactose <=> L-Galactono-1,4-lactone. L-Galactose + NAD+ <=> L-Galactono-1,4-lactone + NADH + H+ (R07675, EC 1.1.1.122). Catalysed by D-threo-aldose 1-dehydrogenase: BAS3210, BAS4717.
- Anthraniloyl-CoA <=> 2-Methylquinolin-4-ol. Anthraniloyl-CoA + 2 Malonyl-CoA <=> 2-Methylquinolin-4-ol + 3 CO2 + 3 CoA (R12049, EC 2.3.1.-). Catalysed by acyl carrier protein: BAS3701.
- Indoleglycerol phosphate <=> Indole. Indoleglycerol phosphate <=> Indole + D-Glyceraldehyde 3-phosphate (R02340, EC 4.2.1.20). Catalysed by tryptophan synthase alpha chain: BAS1162; tryptophan synthase beta chain: BAS1161.
- L-Methionine <=> S-Adenosyl-L-methionine. Orthophosphate + Diphosphate + S-Adenosyl-L-methionine <=> ATP + L-Methionine + H2O (R00177, EC 2.5.1.6). Catalysed by S-adenosylmethionine synthetase: BAS4660.
- L-4-Hydroxyphenylglycine + L-Arginine + L-Serine <=> Nocardicin G. 5 ATP + 3 L-4-Hydroxyphenylglycine + L-Arginine + L-Serine + H2O <=> 5 AMP + 5 Diphosphate + Nocardicin G + L-4-Hydroxyphenylglycyl-L-arginine (R10880). Catalysed by MbtH protein: BAS2209.
- Chorismate <=> Prephenate (R01715, EC 5.4.99.5). Catalysed by 3-deoxy-7-phosphoheptulonate synthase / chorismate mutase: BAS2748.
- Prephenate <=> Phenylpyruvate. Prephenate <=> Phenylpyruvate + H2O + CO2 (R01373, EC 4.2.1.51). Catalysed by prephenate dehydratase: BAS4331.
- Phenylpyruvate <=> L-Phenylalanine. L-Phenylalanine + 2-Oxoglutarate <=> Phenylpyruvate + L-Glutamate (R00694, EC 2.6.1.1, 2.6.1.9). Catalysed by aspartate aminotransferase: BAS1454; histidinol-phosphate aminotransferase: BAS1428, BAS2746.
- Fe-coproporphyrin III <=> Heme. Fe-coproporphyrin III + 2 S-Adenosyl-L-methionine <=> Heme + 2 CO2 + 2 5'-Deoxyadenosine + 2 L-Methionine (R12002, EC 1.3.98.6). Catalysed by AdoMet-dependent heme synthase: BAS1737.
- Fe-coproporphyrin III <=> Heme. Fe-coproporphyrin III + 2 Hydrogen peroxide <=> Heme + 2 CO2 + 4 H2O (R11522, EC 1.3.98.5). Catalysed by hydrogen peroxide-dependent heme synthase: BAS5239.
- L-Arogenate <=> L-Phenylalanine. L-Arogenate <=> L-Phenylalanine + H2O + CO2 (R00691, EC 4.2.1.51). Catalysed by prephenate dehydratase: BAS4331.
- trans,trans-Farnesyl diphosphate <=> di-trans,poly-cis-Undecaprenyl diphosphate. trans,trans-Farnesyl diphosphate + 8 Isopentenyl diphosphate <=> di-trans,poly-cis-Undecaprenyl diphosphate + 8 Diphosphate (R06447, EC 2.5.1.31). Catalysed by undecaprenyl diphosphate synthase: BAS3674.
- trans,trans-Farnesyl diphosphate <=> all-trans-Heptaprenyl diphosphate. trans,trans-Farnesyl diphosphate + 4 Isopentenyl diphosphate <=> all-trans-Heptaprenyl diphosphate + 4 Diphosphate (R09247, EC 2.5.1.30). Catalysed by heptaprenyl diphosphate synthase component 1: BAS1422; heptaprenyl diphosphate synthase component 2: BAS1424.
- Acyl-carrier protein + Malonyl-CoA <=> Malonyl-[acyl-carrier protein]. Malonyl-CoA + Acyl-carrier protein <=> CoA + Malonyl-[acyl-carrier protein] (R01626, EC 2.3.1.39). Catalysed by [acyl-carrier-protein] S-malonyltransferase: BAS3703.
- Acetyl-CoA <=> Malonyl-CoA. ATP + Acetyl-CoA + HCO3- <=> ADP + Orthophosphate + Malonyl-CoA (R00742, EC 6.4.1.2). Catalysed by acetyl-CoA carboxylase, biotin carboxylase subunit: BAS2370, BAS4088; acetyl-CoA carboxylase carboxyl transferase subunit alpha: BAS4494; acetyl-CoA carboxylase carboxyl transferase subunit beta: BAS4495; acetyl-CoA carboxylase biotin carboxyl carrier protein: BAS2371, BAS4089.
- Acetaldehyde <=> Acetate. Acetaldehyde + NAD+ + H2O <=> Acetate + NADH + H+ (R00710, EC 1.2.1.3). Catalysed by aldehyde dehydrogenase (NAD+): BAS1198, BAS2640, BAS3348.
- Acetate <=> Acetyl-CoA. ATP + Acetate + CoA <=> AMP + Diphosphate + Acetyl-CoA (R00235, EC 6.2.1.1). Catalysed by acetyl-CoA synthetase: BAS2376, BAS4543, BAS4560.
- Propanoyl-CoA + Acetyl-CoA <=> 2-Methylacetoacetyl-CoA. Propanoyl-CoA + Acetyl-CoA <=> CoA + 2-Methylacetoacetyl-CoA (R00927, EC 2.3.1.16). Catalysed by acetyl-CoA acyltransferase: BAS4876.
- Malonyl-CoA <=> Dodecanoyl-[acyl-carrier protein]. Malonyl-CoA + Acetyl-CoA <=> Dodecanoyl-[acyl-carrier protein] (R11671). Catalysed by 3-oxoacyl-[acyl-carrier protein] reductase: BAS0174, BAS1712, BAS2979, BAS3138, BAS3188, BAS3349, BAS3635, BAS3702, BAS4522; enoyl-[acyl-carrier protein] reductase I: BAS1139; [acyl-carrier-protein] S-malonyltransferase: BAS3703.
- L-Aspartate <=> Oxaloacetate. L-Aspartate + 2-Oxoglutarate <=> Oxaloacetate + L-Glutamate (R00355, EC 2.6.1.1). Catalysed by aspartate aminotransferase: BAS1454.
- Oxaloacetate <=> Phosphoenolpyruvate. ATP + Oxaloacetate <=> ADP + Phosphoenolpyruvate + CO2 (R00341, EC 4.1.1.49). Catalysed by phosphoenolpyruvate carboxykinase (ATP): BAS4661.
- sn-Glycerol 1-phosphate <=> Heptaprenylglyceryl phosphate. sn-Glycerol 1-phosphate + all-trans-Heptaprenyl diphosphate <=> Heptaprenylglyceryl phosphate + Diphosphate (R12699, EC 2.5.1.-). Catalysed by heptaprenylglyceryl phosphate synthase: BAS0290.
- Heptaprenylglycerol <=> Diacetylheptaprenylglycerol. Heptaprenylglycerol + 2 Acetyl-CoA <=> Diacetylheptaprenylglycerol + 2 CoA (R12701, EC 2.3.1.-). Catalysed by heptaprenylglycerol acetyltransferase: BAS5009.
- Pyruvate <=> Phosphoenolpyruvate. ATP + Pyruvate <=> ADP + Phosphoenolpyruvate (R00200, EC 2.7.1.40). Catalysed by pyruvate kinase: BAS3136, BAS4492.
- Pyruvate <=> Acetyl-CoA. Pyruvate + CoA + NAD+ <=> Acetyl-CoA + CO2 + NADH + H+ (R00209, EC 1.2.1.104). Catalysed by pyruvate dehydrogenase E1 component subunit alpha: BAS3883; pyruvate dehydrogenase E1 component subunit beta: BAS3882; dihydrolipoyl dehydrogenase: BAS2585, BAS3880, BAS4068; pyruvate dehydrogenase E2 component (dihydrolipoyllysine-residue acetyltransferase): BAS2586, BAS3881.
- Pyruvate <=> Acetyl-CoA. 2 Reduced ferredoxin + Acetyl-CoA + CO2 + 2 H+ <=> 2 Oxidized ferredoxin + Pyruvate + CoA (R01196, EC 1.2.7.11). Catalysed by 2-oxoglutarate/2-oxoacid ferredoxin oxidoreductase subunit alpha: BAS3623; 2-oxoglutarate/2-oxoacid ferredoxin oxidoreductase subunit beta: BAS3622.
- Dopamine <=> 3,4-Dihydroxyphenylacetaldehyde. Dopamine + H2O + Oxygen <=> 3,4-Dihydroxyphenylacetaldehyde + Ammonia + Hydrogen peroxide (R04300, EC 1.4.3.4). Catalysed by monoamine oxidase: BAS1785, BAS1876.
- L-Tyrosine <=> 3-(4-Hydroxyphenyl)pyruvate. L-Tyrosine + 2-Oxoglutarate <=> 3-(4-Hydroxyphenyl)pyruvate + L-Glutamate (R00734, EC 2.6.1.1, 2.6.1.9). Catalysed by aspartate aminotransferase: BAS1454; histidinol-phosphate aminotransferase: BAS1428, BAS2746.
- Dimethylallyl diphosphate <=> tRNA containing 6-isopentenyladenosine. Dimethylallyl diphosphate + tRNA adenine <=> Diphosphate + tRNA containing 6-isopentenyladenosine (R01122, EC 2.5.1.75). Catalysed by tRNA dimethylallyltransferase: BAS3560.
- Dimethylallyl diphosphate <=> 1-Hydroxy-2-methyl-2-butenyl 4-diphosphate. Dimethylallyl diphosphate + 2 Oxidized ferredoxin + H2O <=> 1-Hydroxy-2-methyl-2-butenyl 4-diphosphate + 2 Reduced ferredoxin + 2 H+ (R08210, EC 1.17.7.4). Catalysed by 4-hydroxy-3-methylbut-2-en-1-yl diphosphate reductase: BAS4190.
- Menaquinone <=> Menaquinol. Menaquinone + H+ + NADH <=> Menaquinol + NAD+ (R02964, EC 1.6.5.2). Catalysed by NAD(P)H dehydrogenase (quinone): BAS3112, BAS4826.
- Isochorismate <=> (2S,3S)-2,3-Dihydro-2,3-dihydroxybenzoate. Isochorismate + H2O <=> (2S,3S)-2,3-Dihydro-2,3-dihydroxybenzoate + Pyruvate (R03037, EC 3.3.2.1). Catalysed by bifunctional isochorismate lyase / aryl carrier protein: BAS2207.
- (2S,3S)-2,3-Dihydro-2,3-dihydroxybenzoate <=> 2,3-Dihydroxybenzoate. (2S,3S)-2,3-Dihydro-2,3-dihydroxybenzoate + NAD+ <=> 2,3-Dihydroxybenzoate + NADH + H+ (R01505, EC 1.3.1.28). Catalysed by 2,3-dihydro-2,3-dihydroxybenzoate dehydrogenase: BAS2204.
- 2,3-Dihydroxybenzoate <=> Enterochelin. 6 ATP + 3 2,3-Dihydroxybenzoate + 3 L-Serine <=> Enterochelin + 6 AMP + 6 Diphosphate (R07644, EC 6.3.2.14). Catalysed by bifunctional isochorismate lyase / aryl carrier protein: BAS2207; 2,3-dihydroxybenzoate---[aryl-carrier protein] ligase: BAS2206.
- Phylloquinol <=> Phylloquinone. Phylloquinone + NADH + H+ <=> Phylloquinol + NAD+ (R03816, EC 1.6.5.2). Catalysed by NAD(P)H dehydrogenase (quinone): BAS3112, BAS4826.
- (S)-2-Acetolactate <=> (R)-Acetoin. (S)-2-Acetolactate <=> (R)-Acetoin + CO2 (R02948, EC 4.1.1.5). Catalysed by acetolactate decarboxylase: BAS0824.
- L-Valine <=> 3-Methyl-2-oxobutanoic acid. L-Valine + H2O + NAD+ <=> 3-Methyl-2-oxobutanoic acid + Ammonia + NADH + H+ (R01434, EC 1.4.1.9). Catalysed by leucine dehydrogenase: BAS4070.
- L-Isoleucine <=> (S)-3-Methyl-2-oxopentanoic acid. L-Isoleucine + NAD+ + H2O <=> (S)-3-Methyl-2-oxopentanoic acid + Ammonia + NADH + H+ (R02196, EC 1.4.1.9). Catalysed by leucine dehydrogenase: BAS4070.
- 2-Oxoglutarate <=> Succinyl-CoA. 2 Reduced ferredoxin + Succinyl-CoA + CO2 + 2 H+ <=> 2 Oxidized ferredoxin + 2-Oxoglutarate + CoA (R01197, EC 1.2.7.11, 1.2.7.3). Catalysed by 2-oxoglutarate/2-oxoacid ferredoxin oxidoreductase subunit alpha: BAS3623; 2-oxoglutarate/2-oxoacid ferredoxin oxidoreductase subunit beta: BAS3622.
- 2-Oxoglutarate <=> Succinyl-CoA. 2-Oxoglutarate + CoA + NAD+ <=> Succinyl-CoA + CO2 + NADH + H+ (R08549, EC 1.2.1.105). Catalysed by 2-oxoglutarate dehydrogenase E1 component: BAS1177; dihydrolipoyl dehydrogenase: BAS2585, BAS3880, BAS4068; 2-oxoglutarate dehydrogenase E2 component (dihydrolipoamide succinyltransferase): BAS1176.
- L-Glutamate <=> 2-Oxoglutarate. 2 L-Glutamate + NADP+ <=> L-Glutamine + 2-Oxoglutarate + NADPH + H+ (R00114, EC 1.4.1.13). Catalysed by glutamate synthase (NADPH) large chain: BAS0498.
- L-Glutamate <=> L-Glutamyl 5-phosphate. ATP + L-Glutamate <=> ADP + L-Glutamyl 5-phosphate (R00239, EC 2.7.2.11). Catalysed by glutamate 5-kinase: BAS2782.
- L-Glutamate <=> N-Acetyl-L-glutamate. Acetyl-CoA + L-Glutamate <=> CoA + N-Acetyl-L-glutamate (R00259, EC 2.3.1.1). Catalysed by amino-acid N-acetyltransferase: BAS0791; glutamate N-acetyltransferase / amino-acid N-acetyltransferase: BAS4039.
- N-Acetyl-L-glutamate <=> N-Acetyl-L-glutamate 5-phosphate. ATP + N-Acetyl-L-glutamate <=> ADP + N-Acetyl-L-glutamate 5-phosphate (R02649, EC 2.7.2.8). Catalysed by acetylglutamate kinase: BAS4038.
- L-Glutamate + L-Aspartate 4-semialdehyde <=> 2-Oxoglutarate + L-2,4-Diaminobutanoate (R06977, EC 2.6.1.76). Catalysed by diaminobutyrate-2-oxoglutarate transaminase: BAS3069.
- Uroporphyrinogen I <=> Coproporphyrinogen I. Uroporphyrinogen I <=> Coproporphyrinogen I + 4 CO2 (R04972, EC 4.1.1.37). Catalysed by uroporphyrinogen decarboxylase: BAS0999.
- Coproporphyrinogen III <=> Coproporphyrin III. Coproporphyrinogen III + 3 Oxygen <=> Coproporphyrin III + 3 Hydrogen peroxide (R04178, EC 1.3.3.15). Catalysed by protoporphyrinogen/coproporphyrinogen III oxidase: BAS1001, BAS2253.
- Heme <=> Heme O. Heme + H2O + trans,trans-Farnesyl diphosphate <=> Heme O + Diphosphate (R07411, EC 2.5.1.141). Catalysed by heme o synthase: BAS3857.
- Heme O <=> Heme A. Heme O + H2O + 2 Acceptor <=> Heme A + 2 Reduced acceptor (R07412, EC 1.17.99.9). Catalysed by heme a synthase: BAS3858.
- Heme <=> 5-Oxo-delta-bilirubin. Heme + 5 Reduced acceptor + 4 Oxygen <=> 5-Oxo-delta-bilirubin + Fe2+ + Formaldehyde + 5 Acceptor + 4 H2O (R10468, EC 1.14.99.48). Catalysed by heme oxygenase (staphylobilin-producing): BAS2776, BAS4437.
- 3-Phospho-D-glycerate <=> 3-Phospho-D-glyceroyl phosphate. ATP + 3-Phospho-D-glycerate <=> ADP + 3-Phospho-D-glyceroyl phosphate (R01512, EC 2.7.2.3). Catalysed by phosphoglycerate kinase: BAS4988.
- 3-Phospho-D-glycerate <=> 3-Phosphonooxypyruvate. 3-Phospho-D-glycerate + NAD+ <=> 3-Phosphonooxypyruvate + NADH + H+ (R01513, EC 1.1.1.95). Catalysed by D-3-phosphoglycerate dehydrogenase / 2-oxoglutarate reductase: BAS3078.
- L-Serine <=> Pyruvate. L-Serine <=> Pyruvate + Ammonia (R00220, EC 4.3.1.17, 4.3.1.19). Catalysed by L-serine dehydratase: BAS3067, BAS3068, BAS4046, BAS4047; threonine dehydratase: BAS1718, BAS2297.
- O-Phospho-L-serine <=> 3-Phosphonooxypyruvate. O-Phospho-L-serine + 2-Oxoglutarate <=> 3-Phosphonooxypyruvate + L-Glutamate (R04173, EC 2.6.1.52). Catalysed by phosphoserine aminotransferase: BAS3079.
- L-Cystathionine <=> L-Cysteine. L-Cystathionine + H2O <=> L-Cysteine + Ammonia + 2-Oxobutanoate (R01001, EC 4.4.1.1). Catalysed by cystathionine gamma-lyase / homocysteine desulfhydrase: BAS4268.
- L-Cystathionine <=> L-Homocysteine. L-Cystathionine + H2O <=> L-Homocysteine + Ammonia + Pyruvate (R01286, EC 4.4.1.13). Catalysed by cysteine-S-conjugate beta-lyase: BAS4159; cysteine-S-conjugate beta-lyase: BAS4776.
- L-Homocysteine <=> L-Methionine. 5-Methyltetrahydrofolate + L-Homocysteine <=> Tetrahydrofolate + L-Methionine (R00946, EC 2.1.1.13). Catalysed by 5-methyltetrahydrofolate--homocysteine methyltransferase: BAS4156; methionine synthase / methylenetetrahydrofolate reductase (NADH): BAS4157.
- 2-(2'-Methylthio)ethylmalic acid <=> 3-(2'-Methylthio)ethylmalic acid (R08620, EC 4.2.1.170). Catalysed by 3-isopropylmalate/(R)-2-methylmalate dehydratase large subunit: BAS1313.
- 2-Oxo-5-methylthiopentanoic acid <=> Homomethionine. 2-Oxo-5-methylthiopentanoic acid + L-Amino acid <=> Homomethionine + 2-Oxo acid (R08622, EC 2.6.1.-). Catalysed by branched-chain amino acid aminotransferase: BAS1307, BAS1713.
- L-Homocysteine <=> L-Methionine. 5-Methyltetrahydropteroyltri-L-glutamate + L-Homocysteine <=> Tetrahydropteroyltri-L-glutamate + L-Methionine (R04405, EC 2.1.1.14). Catalysed by 5-methyltetrahydropteroyltriglutamate--homocysteine methyltransferase: BAS3912.
- D-Glycerate <=> 2-Phospho-D-glycerate. D-Glycerate + ATP <=> 2-Phospho-D-glycerate + ADP (R08572, EC 2.7.1.165). Catalysed by glycerate 2-kinase: BAS0154, BAS2054.
- 2-Phospho-D-glycerate <=> Phosphoenolpyruvate. 2-Phospho-D-glycerate <=> Phosphoenolpyruvate + H2O (R00658, EC 4.2.1.11). Catalysed by enolase 1/2/3: BAS4985.
- 2-Phospho-D-glycerate <=> 3-Phospho-D-glycerate (R01518, EC 5.4.2.11, 5.4.2.12). Catalysed by 2,3-bisphosphoglycerate-dependent phosphoglycerate mutase: BAS1619, BAS1929, BAS2313, BAS3591, BAS4837; 2,3-bisphosphoglycerate-independent phosphoglycerate mutase: BAS4986.
- Ammonia <=> L-Glutamine. L-Glutamine + H2O <=> L-Glutamate + Ammonia (R00256, EC 3.5.1.2, 6.3.5.5). Catalysed by glutaminase: BAS0471, BAS2932; carbamoyl-phosphate synthase large subunit: BAS3737; carbamoyl-phosphate synthase small subunit: BAS3738; phosphoribosylformylglycinamidine synthase subunit PurQ / glutaminase: BAS0280.
- L-Proline <=> (S)-1-Pyrroline-5-carboxylate. L-Proline + NAD+ <=> (S)-1-Pyrroline-5-carboxylate + NADH + H+ (R01248, EC 1.5.1.2). Catalysed by pyrroline-5-carboxylate reductase: BAS0198, BAS2783, BAS2921, BAS4045.
- L-Proline <=> (S)-1-Pyrroline-5-carboxylate. L-Proline + NADP+ <=> (S)-1-Pyrroline-5-carboxylate + NADPH + H+ (R01251, EC 1.5.1.2). Catalysed by pyrroline-5-carboxylate reductase: BAS0198, BAS2783, BAS2921, BAS4045.
- L-Proline <=> (S)-1-Pyrroline-5-carboxylate. L-Proline + Quinone <=> (S)-1-Pyrroline-5-carboxylate + Hydroquinone (R01253, EC 1.5.5.2). Catalysed by proline dehydrogenase: BAS4879.
- ATP + Glycerol <=> ADP + sn-Glycerol 3-phosphate (R00847, EC 2.7.1.30). Catalysed by glycerol kinase: BAS0960.
- ATP + Glycerone <=> ADP + Glycerone phosphate (R01011, EC 2.7.1.29). Catalysed by triose/dihydroxyacetone kinase / FAD-AMP lyase (cyclizing): BAS0905, BAS0907.
- Links D-Glyceraldehyde and D-Glycerate. D-Glyceraldehyde + NAD+ + H2O <=> D-Glycerate + NADH + H+ (R01752, EC 1.2.1.3). Catalysed by aldehyde dehydrogenase (NAD+): BAS1198, BAS2640, BAS3348.
- Links Triacylglycerol and 1,2-Diacyl-sn-glycerol. Triacylglycerol + H2O <=> 1,2-Diacyl-sn-glycerol + Fatty acid (R02250, EC 3.1.1.3). Catalysed by triacylglycerol lipase: BAS2432, BAS4756.
- CDP-diacylglycerol <=> Phosphatidylserine. CDP-diacylglycerol + L-Serine <=> CMP + Phosphatidylserine (R01800, EC 2.7.8.8). Catalysed by CDP-diacylglycerol---serine O-phosphatidyltransferase: BAS0901, BAS1326.
